# Homologous recombination - Halomonas sp. A3H3
KEGG pathway haah03440
Organism: Halomonas sp. A3H3 (Prokaryotes > Bacteria > other Gammaproteobacteria > Halomonas)
The steps and any description are KEGG's general ones. This genome's genes are matched to them by orthology.
Only part of this genome's gene assignments is listed here.
Class: Genetic Information Processing > Replication and repair

## Genes
pnp (HALA3H3_310021): polyribonucleotide nucleotidyltransferase [K00962; EC 2.7.7.8]
ruvC (HALA3H3_880112): crossover junction endodeoxyribonuclease RuvC [K01159; EC 3.1.21.10]
dnaB (HALA3H3_770009): replicative DNA helicase [K02314; EC 5.6.2.3]
dnaG (HALA3H3_680020): DNA primase [K02316; EC 2.7.7.101]
polA (HALA3H3_580033): DNA polymerase I [K02335; EC 2.7.7.7]
dnaE (HALA3H3_210104): DNA polymerase III subunit alpha [K02337; EC 2.7.7.7]
dnaN (HALA3H3_360040): DNA polymerase III subunit beta [K02338; EC 2.7.7.7]
HALA3H3_790052: Exonuclease-like protein [K02342; EC 2.7.7.7]
dnaQ (HALA3H3_850023): DNA polymerase III subunit epsilon [K02342; EC 2.7.7.7]
dnaX (HALA3H3_790109): DNA polymerase III subunit gamma/tau [K02343; EC 2.7.7.7]
topB (HALA3H3_910060): DNA topoisomerase 3 [K03169; EC 5.6.2.1]
ruvB (HALA3H3_880110): holliday junction DNA helicase RuvB [K03551; EC 5.6.2.4]
recA (HALA3H3_180046): recombination protein RecA [K03553]
recX (HALA3H3_180045): regulatory protein [K03565]
recD (HALA3H3_260025): Exodeoxyribonuclease V alpha chain [K03581; EC 3.1.11.5]
HALA3H3_p20004: RecD/TraA family helicase [K03581; EC 3.1.11.5]
recB (HALA3H3_260024): Exodeoxyribonuclease V beta chain [K03582; EC 3.1.11.5]
HALA3H3_740009: Exodeoxyribonuclease V subunit beta [K03582; EC 3.1.11.5]
HALA3H3_260023: Exodeoxyribonuclease V subunit gamma [K03583; EC 3.1.11.5]
HALA3H3_740017: Exodeoxyribonuclease V, subunit gamma [K03583; EC 3.1.11.5]
recO (HALA3H3_940009): DNA repair protein RecO (recombination protein O) [K03584]
recF (HALA3H3_360039): DNA replication and repair protein RecF [K03629]
recN (HALA3H3_310049): DNA repair protein RecN (Recombination protein N) [K03631]
recQ (HALA3H3_510077): ATP-dependent DNA helicase RecQ [K03654; EC 5.6.2.4]
priA (HALA3H3_590061): primosomal protein N' (replication factor Y) (superfamily II helicase) [K04066; EC 5.6.2.4]
